A KEGG organism pathway
Organism: Enterobacter sp. T2 (Prokaryotes > Bacteria > Enterobacteria > Enterobacter)
Genes are placed on KEGG's reference pathway by orthology. The organism may not use every step.
Only part of this genome's gene assignments is listed here. (part 1 of 3)

[Reaction sequence 1]
(1) L-Glutamate <=> L-Glutamyl-tRNA(Glu). tRNA(Glu) + L-Glutamate + ATP <=> L-Glutamyl-tRNA(Glu) + Diphosphate + AMP (R05578, EC 6.1.1.17). Catalysed by glutamyl-tRNA synthetase: gltX (G0034_16595).
(2) L-Glutamyl-tRNA(Glu) <=> (S)-4-Amino-5-oxopentanoate. L-Glutamyl-tRNA(Glu) + NADPH + H+ <=> (S)-4-Amino-5-oxopentanoate + tRNA(Glu) + NADP+ (R04109, EC 1.2.1.70). Catalysed by glutamyl-tRNA reductase: hemA (G0034_12940).
(3) (S)-4-Amino-5-oxopentanoate <=> 5-Aminolevulinate. 5-Aminolevulinate <=> (S)-4-Amino-5-oxopentanoate (R02272, EC 5.4.3.8). Catalysed by glutamate-1-semialdehyde 2,1-aminomutase: hemL (G0034_04030).
(4) 5-Aminolevulinate <=> Porphobilinogen. 2 5-Aminolevulinate <=> Porphobilinogen + 2 H2O (R00036, EC 4.2.1.24). Catalysed by porphobilinogen synthase: hemB (G0034_04600).
(5) Porphobilinogen <=> Hydroxymethylbilane. 4 Porphobilinogen + H2O <=> Hydroxymethylbilane + 4 Ammonia (R00084, EC 2.5.1.61). Catalysed by hydroxymethylbilane synthase: hemC (G0034_22245).
(6) Hydroxymethylbilane <=> Uroporphyrinogen III. Hydroxymethylbilane <=> Uroporphyrinogen III + H2O (R03165, EC 4.2.1.75). Catalysed by uroporphyrinogen-III synthase: hemD (G0034_22250).
(7) Uroporphyrinogen III <=> Coproporphyrinogen III. Uroporphyrinogen III <=> Coproporphyrinogen III + 4 CO2 (R03197, EC 4.1.1.37). Catalysed by uroporphyrinogen decarboxylase: hemE (G0034_01035).
(8) Coproporphyrinogen III <=> Protoporphyrinogen IX. Coproporphyrinogen III + Oxygen <=> Protoporphyrinogen IX + 2 CO2 + 2 H2O (R03220, EC 1.3.3.3). Catalysed by coproporphyrinogen III oxidase: hemF (G0034_16745). Alternatively: Coproporphyrinogen III + 2 S-Adenosyl-L-methionine <=> Protoporphyrinogen IX + 2 CO2 + 2 L-Methionine + 2 5'-Deoxyadenosine (R06895, EC 1.3.98.3). Catalysed by oxygen-independent coproporphyrinogen III oxidase: hemN (G0034_22900).
(9) Protoporphyrinogen IX <=> Protoporphyrin. Protoporphyrinogen IX + 3 Quinone <=> Protoporphyrin + 3 Hydroquinone (R09489, EC 1.3.5.3). Catalysed by menaquinone-dependent protoporphyrinogen oxidase: hemG (G0034_22010).
(10) Protoporphyrin <=> Heme. Protoporphyrin + Fe2+ <=> Heme + 2 H+ (R00310, EC 4.98.1.1). Catalysed by protoporphyrin/coproporphyrin ferrochelatase: hemH (G0034_05180).

[Reaction sequence 2]
(1) Pyruvate <=> (S)-2-Acetolactate. (S)-2-Acetolactate + CO2 <=> 2 Pyruvate (R00226, EC 2.2.1.6). Catalysed by acetolactate synthase I/II/III large subunit: ilvB (G0034_00170), ilvI (G0034_03595), alsS (G0034_05670), G0034_18820, G0034_22400; acetolactate synthase I/III small subunit: ilvN (G0034_00175), ilvN (G0034_03600); acetolactate synthase II small subunit: ilvM (G0034_22395).
(2) (S)-2-Acetolactate <=> 3-Hydroxy-3-methyl-2-oxobutanoic acid (R05071, EC 1.1.1.86). Catalysed by ketol-acid reductoisomerase: ilvC (G0034_22370).
(3) 3-Hydroxy-3-methyl-2-oxobutanoic acid <=> (R)-2,3-Dihydroxy-3-methylbutanoate. (R)-2,3-Dihydroxy-3-methylbutanoate + NADP+ <=> 3-Hydroxy-3-methyl-2-oxobutanoic acid + NADPH + H+ (R04440, EC 1.1.1.86). Catalysed by ketol-acid reductoisomerase: ilvC.
* Alternative to steps 2-3: (S)-2-Acetolactate => (R)-2,3-Dihydroxy-3-methylbutanoate. (R)-2,3-Dihydroxy-3-methylbutanoate + NADP+ <=> (S)-2-Acetolactate + NADPH + H+ (R04439, EC 1.1.1.86). Catalysed by ketol-acid reductoisomerase: ilvC.
(4) (R)-2,3-Dihydroxy-3-methylbutanoate <=> 3-Methyl-2-oxobutanoic acid. (R)-2,3-Dihydroxy-3-methylbutanoate <=> 3-Methyl-2-oxobutanoic acid + H2O (R04441, EC 4.2.1.9). Catalysed by dihydroxy-acid dehydratase: ilvD (G0034_22385).
(5) 3-Methyl-2-oxobutanoic acid <=> L-Valine. L-Valine + 2-Oxoglutarate <=> 3-Methyl-2-oxobutanoic acid + L-Glutamate (R01214, EC 2.6.1.42). Catalysed by branched-chain amino acid aminotransferase: ilvE (G0034_22390).
(6) New starting compound: 2-Oxobutanoate <=> (S)-2-Aceto-2-hydroxybutanoate. Pyruvate + 2-Oxobutanoate <=> (S)-2-Aceto-2-hydroxybutanoate + CO2 (R08648, EC 2.2.1.6). Catalysed by acetolactate synthase I/II/III large subunit: ilvB, ilvI, alsS, G0034_18820, G0034_22400; acetolactate synthase I/III small subunit: ilvN; acetolactate synthase II small subunit: ilvM.
(7) (S)-2-Aceto-2-hydroxybutanoate <=> (R)-3-Hydroxy-3-methyl-2-oxopentanoate (R05069, EC 1.1.1.86). Catalysed by ketol-acid reductoisomerase: ilvC.
(8) (R)-3-Hydroxy-3-methyl-2-oxopentanoate <=> (R)-2,3-Dihydroxy-3-methylpentanoate. (R)-2,3-Dihydroxy-3-methylpentanoate + NADP+ <=> (R)-3-Hydroxy-3-methyl-2-oxopentanoate + NADPH + H+ (R05068, EC 1.1.1.86). Catalysed by ketol-acid reductoisomerase: ilvC.
(9) (R)-2,3-Dihydroxy-3-methylpentanoate <=> (S)-3-Methyl-2-oxopentanoic acid. (R)-2,3-Dihydroxy-3-methylpentanoate <=> (S)-3-Methyl-2-oxopentanoic acid + H2O (R05070, EC 4.2.1.9). Catalysed by dihydroxy-acid dehydratase: ilvD.
(10) (S)-3-Methyl-2-oxopentanoic acid <=> L-Isoleucine. L-Isoleucine + 2-Oxoglutarate <=> (S)-3-Methyl-2-oxopentanoic acid + L-Glutamate (R02199, EC 2.6.1.42). Catalysed by branched-chain amino acid aminotransferase: ilvE.

[Reaction sequence 3]
(1) 5-Phospho-alpha-D-ribose 1-diphosphate <=> 1-(5-Phospho-D-ribosyl)-ATP. 1-(5-Phospho-D-ribosyl)-ATP + Diphosphate <=> ATP + 5-Phospho-alpha-D-ribose 1-diphosphate (R01071, EC 2.4.2.17). Catalysed by ATP phosphoribosyltransferase: hisG (G0034_15115).
(2) 1-(5-Phospho-D-ribosyl)-ATP <=> Phosphoribosyl-AMP. 1-(5-Phospho-D-ribosyl)-ATP + H2O <=> Phosphoribosyl-AMP + Diphosphate (R04035, EC 3.6.1.31). Catalysed by phosphoribosyl-AMP cyclohydrolase / phosphoribosyl-ATP pyrophosphohydrolase: G0034_15150.
(3) Phosphoribosyl-AMP <=> 5-(5-Phospho-D-ribosylaminoformimino)-1-(5-phosphoribosyl)-imidazole-4-carboxamide. Phosphoribosyl-AMP + H2O <=> 5-(5-Phospho-D-ribosylaminoformimino)-1-(5-phosphoribosyl)-imidazole-4-carboxamide (R04037, EC 3.5.4.19). Catalysed by phosphoribosyl-AMP cyclohydrolase / phosphoribosyl-ATP pyrophosphohydrolase: G0034_15150.
(4) 5-(5-Phospho-D-ribosylaminoformimino)-1-(5-phosphoribosyl)-imidazole-4-carboxamide <=> N-(5'-Phospho-D-1'-ribulosylformimino)-5-amino-1-(5''-phospho-D-ribosyl)-4-imidazolecarboxamide (R04640, EC 5.3.1.16). Catalysed by phosphoribosylformimino-5-aminoimidazole carboxamide ribotide isomerase: hisA (G0034_15140).
(5) N-(5'-Phospho-D-1'-ribulosylformimino)-5-amino-1-(5''-phospho-D-ribosyl)-4-imidazolecarboxamide <=> D-erythro-1-(Imidazol-4-yl)glycerol 3-phosphate. N-(5'-Phospho-D-1'-ribulosylformimino)-5-amino-1-(5''-phospho-D-ribosyl)-4-imidazolecarboxamide + L-Glutamine <=> D-erythro-1-(Imidazol-4-yl)glycerol 3-phosphate + 1-(5'-Phosphoribosyl)-5-amino-4-imidazolecarboxamide + L-Glutamate (R04558, EC 4.3.2.10). Catalysed by imidazole glycerol-phosphate synthase subunit HisF: hisF (G0034_15145); imidazole glycerol-phosphate synthase subunit HisH: hisH (G0034_15135).
(6) D-erythro-1-(Imidazol-4-yl)glycerol 3-phosphate <=> 3-(Imidazol-4-yl)-2-oxopropyl phosphate. D-erythro-1-(Imidazol-4-yl)glycerol 3-phosphate <=> 3-(Imidazol-4-yl)-2-oxopropyl phosphate + H2O (R03457, EC 4.2.1.19). Catalysed by imidazoleglycerol-phosphate dehydratase / histidinol-phosphatase: hisB (G0034_15130).
(7) 3-(Imidazol-4-yl)-2-oxopropyl phosphate <=> L-Histidinol phosphate. L-Histidinol phosphate + 2-Oxoglutarate <=> 3-(Imidazol-4-yl)-2-oxopropyl phosphate + L-Glutamate (R03243, EC 2.6.1.9). Catalysed by histidinol-phosphate aminotransferase: hisC (G0034_15125).
(8) L-Histidinol phosphate <=> L-Histidinol. L-Histidinol phosphate + H2O <=> L-Histidinol + Orthophosphate (R03013, EC 3.1.3.15). Catalysed by imidazoleglycerol-phosphate dehydratase / histidinol-phosphatase: hisB.
(9) L-Histidinol <=> L-Histidinal. L-Histidinol + NAD+ <=> L-Histidinal + NADH + H+ (R03012, EC 1.1.1.23). Catalysed by histidinol dehydrogenase: hisD (G0034_15120).
(10) L-Histidinal <=> L-Histidine. L-Histidinal + H2O + NAD+ <=> L-Histidine + NADH + H+ (R01163, EC 1.1.1.23). Catalysed by histidinol dehydrogenase: hisD.

[Reaction sequence 4]
(1) GTP <=> 2,5-Diamino-6-(5-phospho-D-ribosylamino)pyrimidin-4(3H)-one. GTP + 4 H2O <=> Formate + 2,5-Diamino-6-(5-phospho-D-ribosylamino)pyrimidin-4(3H)-one + 2 Orthophosphate (R00425, EC 3.5.4.25). Catalysed by GTP cyclohydrolase II: ribA (G0034_12465).
(2) 2,5-Diamino-6-(5-phospho-D-ribosylamino)pyrimidin-4(3H)-one <=> 5-Amino-6-(5'-phosphoribosylamino)uracil. 2,5-Diamino-6-(5-phospho-D-ribosylamino)pyrimidin-4(3H)-one + H2O <=> 5-Amino-6-(5'-phosphoribosylamino)uracil + Ammonia (R03459, EC 3.5.4.26). Catalysed by diaminohydroxyphosphoribosylaminopyrimidine deaminase / 5-amino-6-(5-phosphoribosylamino)uracil reductase: ribD (G0034_04820).
(3) 5-Amino-6-(5'-phosphoribosylamino)uracil <=> 5-Amino-6-(5'-phospho-D-ribitylamino)uracil. 5-Amino-6-(5'-phospho-D-ribitylamino)uracil + NADP+ <=> 5-Amino-6-(5'-phosphoribosylamino)uracil + NADPH + H+ (R03458, EC 1.1.1.193). Catalysed by diaminohydroxyphosphoribosylaminopyrimidine deaminase / 5-amino-6-(5-phosphoribosylamino)uracil reductase: ribD.
(4) 5-Amino-6-(5'-phospho-D-ribitylamino)uracil <=> 5-Amino-6-(1-D-ribitylamino)uracil. 5-Amino-6-(5'-phospho-D-ribitylamino)uracil + H2O <=> 5-Amino-6-(1-D-ribitylamino)uracil + Orthophosphate (R07280, EC 3.1.3.104). Catalysed by FMN hydrolase / 5-amino-6-(5-phospho-D-ribitylamino)uracil phosphatase: G0034_07050; FMN hydrolase / 5-amino-6-(5-phospho-D-ribitylamino)uracil phosphatase: yigB (G0034_22210).
(5) New starting compound: D-Ribulose 5-phosphate <=> L-3,4-Dihydroxybutan-2-one 4-phosphate. D-Ribulose 5-phosphate <=> L-3,4-Dihydroxybutan-2-one 4-phosphate + Formate (R07281, EC 4.1.99.12). Catalysed by 3,4-dihydroxy 2-butanone 4-phosphate synthase: ribB (G0034_19565).
(6) 5-Amino-6-(1-D-ribitylamino)uracil + L-3,4-Dihydroxybutan-2-one 4-phosphate <=> 6,7-Dimethyl-8-(D-ribityl)lumazine. 5-Amino-6-(1-D-ribitylamino)uracil + L-3,4-Dihydroxybutan-2-one 4-phosphate <=> 6,7-Dimethyl-8-(D-ribityl)lumazine + 2 H2O + Orthophosphate (R04457, EC 2.5.1.78). Catalysed by 6,7-dimethyl-8-ribityllumazine synthase: ribE (G0034_04825).
(7) 6,7-Dimethyl-8-(D-ribityl)lumazine <=> Riboflavin. 2 6,7-Dimethyl-8-(D-ribityl)lumazine <=> Riboflavin + 5-Amino-6-(1-D-ribitylamino)uracil (R00066, EC 2.5.1.9). Catalysed by riboflavin synthase: G0034_09330.
(8) Riboflavin <=> FMN. ATP + Riboflavin <=> ADP + FMN (R00549, EC 2.7.1.26). Catalysed by riboflavin kinase / FMN adenylyltransferase: ribF (G0034_03380).
(9) FMN <=> FAD. ATP + FMN <=> Diphosphate + FAD (R00161, EC 2.7.7.2). Catalysed by riboflavin kinase / FMN adenylyltransferase: ribF.

[Reaction sequence 5]
(1) Chorismate <=> Isochorismate (R01717, EC 5.4.4.2). Catalysed by isochorismate synthase: entC (G0034_05840); menaquinone-specific isochorismate synthase: menF (G0034_16010).
(2) Isochorismate <=> 2-Succinyl-5-enolpyruvyl-6-hydroxy-3-cyclohexene-1-carboxylate. Isochorismate + 2-Oxoglutarate <=> 2-Succinyl-5-enolpyruvyl-6-hydroxy-3-cyclohexene-1-carboxylate + CO2 (R08165, EC 2.2.1.9). Catalysed by 2-succinyl-5-enolpyruvyl-6-hydroxy-3-cyclohexene-1-carboxylate synthase: menD (G0034_16005).
(3) 2-Succinyl-5-enolpyruvyl-6-hydroxy-3-cyclohexene-1-carboxylate <=> (1R,6R)-6-Hydroxy-2-succinylcyclohexa-2,4-diene-1-carboxylate. 2-Succinyl-5-enolpyruvyl-6-hydroxy-3-cyclohexene-1-carboxylate <=> (1R,6R)-6-Hydroxy-2-succinylcyclohexa-2,4-diene-1-carboxylate + Pyruvate (R08166, EC 4.2.99.20). Catalysed by 2-succinyl-6-hydroxy-2,4-cyclohexadiene-1-carboxylate synthase: menH (G0034_16000).
(4) (1R,6R)-6-Hydroxy-2-succinylcyclohexa-2,4-diene-1-carboxylate <=> 2-Succinylbenzoate. 2-Succinylbenzoate + H2O <=> (1R,6R)-6-Hydroxy-2-succinylcyclohexa-2,4-diene-1-carboxylate (R04031, EC 4.2.1.113). Catalysed by o-succinylbenzoate synthase: menC (G0034_15990).
(5) 2-Succinylbenzoate <=> 2-Succinylbenzoyl-CoA. ATP + 2-Succinylbenzoate + CoA <=> AMP + Diphosphate + 2-Succinylbenzoyl-CoA (R04030, EC 6.2.1.26). Catalysed by o-succinylbenzoate---CoA ligase: menE (G0034_15985).
(6) 2-Succinylbenzoyl-CoA <=> 1,4-Dihydroxy-2-naphthoyl-CoA. 2-Succinylbenzoyl-CoA <=> 1,4-Dihydroxy-2-naphthoyl-CoA + H2O (R07263, EC 4.1.3.36). Catalysed by naphthoate synthase: menB (G0034_15995).
(7) 1,4-Dihydroxy-2-naphthoyl-CoA <=> 1,4-Dihydroxy-2-naphthoate. 1,4-Dihydroxy-2-naphthoyl-CoA + H2O <=> 1,4-Dihydroxy-2-naphthoate + CoA (R07262, EC 3.1.2.28). Catalysed by 1,4-dihydroxy-2-naphthoyl-CoA hydrolase: menI (G0034_09135).
(8) 1,4-Dihydroxy-2-naphthoate + all-trans-Polyprenyl diphosphate <=> Demethylmenaquinol. all-trans-Polyprenyl diphosphate + 1,4-Dihydroxy-2-naphthoate <=> Demethylmenaquinol + Diphosphate + CO2 (R10757, EC 2.5.1.74). Catalysed by 1,4-dihydroxy-2-naphthoate polyprenyltransferase: menA (G0034_22590).
(9) Demethylmenaquinol <=> Menaquinol. Demethylmenaquinol + S-Adenosyl-L-methionine <=> Menaquinol + S-Adenosyl-L-homocysteine (R09736, EC 2.1.1.163). Catalysed by demethylmenaquinone methyltransferase / 2-methoxy-6-polyprenyl-1,4-benzoquinol methylase: ubiE (G0034_22085).

[Reaction sequence 6]
(1) Chorismate <=> 4-Hydroxybenzoate. 4-Hydroxybenzoate + Pyruvate <=> Chorismate (R01302, EC 4.1.3.40). Catalysed by chorismate lyase: ubiC (G0034_01215).
(2) 4-Hydroxybenzoate + all-trans-Polyprenyl diphosphate <=> 4-Hydroxy-3-polyprenylbenzoate. all-trans-Polyprenyl diphosphate + 4-Hydroxybenzoate <=> 4-Hydroxy-3-polyprenylbenzoate + Diphosphate (R05000, EC 2.5.1.39). Catalysed by 4-hydroxybenzoate polyprenyltransferase: ubiA (G0034_01220).
(3) 4-Hydroxy-3-polyprenylbenzoate <=> 2-Polyprenylphenol. 2-Polyprenylphenol + CO2 <=> 4-Hydroxy-3-polyprenylbenzoate (R04985, EC 4.1.1.98). Catalysed by 4-hydroxy-3-polyprenylbenzoate decarboxylase: ubiD (G0034_22045); flavin prenyltransferase: G0034_16235, G0034_18110.
(4) 2-Polyprenylphenol <=> 2-Polyprenyl-6-hydroxyphenol. 2-Polyprenylphenol + NADPH + H+ + Oxygen <=> 2-Polyprenyl-6-hydroxyphenol + NADP+ + H2O (R08768, EC 1.14.13.240). Catalysed by 2-polyprenylphenol 6-hydroxylase: ubiI (G0034_18725).
(5) 2-Polyprenyl-6-hydroxyphenol <=> 2-Polyprenyl-6-methoxyphenol. 2-Polyprenyl-6-hydroxyphenol + S-Adenosyl-L-methionine <=> 2-Polyprenyl-6-methoxyphenol + S-Adenosyl-L-homocysteine (R08769, EC 2.1.1.222). Catalysed by 2-polyprenyl-6-hydroxyphenyl methylase / 3-demethylubiquinone-9 3-methyltransferase: ubiG (G0034_15905).
(6) 2-Polyprenyl-6-methoxyphenol <=> 2-Methoxy-6-all-trans-polyprenyl-1,4-benzoquinol. 2-Polyprenyl-6-methoxyphenol + Oxygen <=> 2-Methoxy-6-all-trans-polyprenyl-1,4-benzoquinol + H2O (R12658, EC 1.14.13.-). Catalysed by 2-octaprenyl-6-methoxyphenol hydroxylase: ubiH (G0034_18730).
(7) 2-Methoxy-6-all-trans-polyprenyl-1,4-benzoquinol <=> 5-Methoxy-2-methyl-3-(all-trans-polyprenyl)benzene-1,4-diol. S-Adenosyl-L-methionine + 2-Methoxy-6-all-trans-polyprenyl-1,4-benzoquinol <=> S-Adenosyl-L-homocysteine + 5-Methoxy-2-methyl-3-(all-trans-polyprenyl)benzene-1,4-diol (R09737, EC 2.1.1.201). Catalysed by demethylmenaquinone methyltransferase / 2-methoxy-6-polyprenyl-1,4-benzoquinol methylase: ubiE.
(8) 5-Methoxy-2-methyl-3-(all-trans-polyprenyl)benzene-1,4-diol <=> 3-Demethylubiquinol. 5-Methoxy-2-methyl-3-(all-trans-polyprenyl)benzene-1,4-diol + Reduced acceptor + Oxygen <=> 3-Demethylubiquinol + Acceptor + H2O (R12067, EC 1.14.99.60). Catalysed by 3-demethoxyubiquinol 3-hydroxylase: ubiF (G0034_06175).
(9) 3-Demethylubiquinol <=> Ubiquinol. S-Adenosyl-L-methionine + 3-Demethylubiquinol <=> S-Adenosyl-L-homocysteine + Ubiquinol (R12657, EC 2.1.1.64). Catalysed by 2-polyprenyl-6-hydroxyphenyl methylase / 3-demethylubiquinone-9 3-methyltransferase: ubiG.

[Reaction sequence 7]
(1) D-Glyceraldehyde 3-phosphate + Pyruvate <=> 1-Deoxy-D-xylulose 5-phosphate. Pyruvate + D-Glyceraldehyde 3-phosphate <=> 1-Deoxy-D-xylulose 5-phosphate + CO2 (R05636, EC 2.2.1.7). Catalysed by 1-deoxy-D-xylulose-5-phosphate synthase: dxs (G0034_04845).
(2) 1-Deoxy-D-xylulose 5-phosphate <=> 2-C-Methyl-D-erythritol 4-phosphate. 2-C-Methyl-D-erythritol 4-phosphate + NADP+ <=> 1-Deoxy-D-xylulose 5-phosphate + NADPH + H+ (R05688, EC 1.1.1.267). Catalysed by 1-deoxy-D-xylulose-5-phosphate reductoisomerase: ispC (G0034_04120).
(3) 2-C-Methyl-D-erythritol 4-phosphate <=> 4-(Cytidine 5'-diphospho)-2-C-methyl-D-erythritol. 2-C-Methyl-D-erythritol 4-phosphate + CTP <=> 4-(Cytidine 5'-diphospho)-2-C-methyl-D-erythritol + Diphosphate (R05633, EC 2.7.7.60). Catalysed by 2-C-methyl-D-erythritol 4-phosphate cytidylyltransferase: ispD (G0034_18165).
(4) 4-(Cytidine 5'-diphospho)-2-C-methyl-D-erythritol <=> 2-Phospho-4-(cytidine 5'-diphospho)-2-C-methyl-D-erythritol. 4-(Cytidine 5'-diphospho)-2-C-methyl-D-erythritol + ATP <=> 2-Phospho-4-(cytidine 5'-diphospho)-2-C-methyl-D-erythritol + ADP (R05634, EC 2.7.1.148). Catalysed by 4-diphosphocytidyl-2-C-methyl-D-erythritol kinase: ispE (G0034_12950).
(5) 2-Phospho-4-(cytidine 5'-diphospho)-2-C-methyl-D-erythritol <=> 2-C-Methyl-D-erythritol 2,4-cyclodiphosphate. 2-Phospho-4-(cytidine 5'-diphospho)-2-C-methyl-D-erythritol <=> 2-C-Methyl-D-erythritol 2,4-cyclodiphosphate + CMP (R05637, EC 4.6.1.12). Catalysed by 2-C-methyl-D-erythritol 2,4-cyclodiphosphate synthase: ispF (G0034_18160).
(6) 2-C-Methyl-D-erythritol 2,4-cyclodiphosphate <=> 1-Hydroxy-2-methyl-2-butenyl 4-diphosphate. 2-C-Methyl-D-erythritol 2,4-cyclodiphosphate + 2 Reduced ferredoxin <=> 1-Hydroxy-2-methyl-2-butenyl 4-diphosphate + H2O + 2 Oxidized ferredoxin (R08689, EC 1.17.7.1). Catalysed by (E)-4-hydroxy-3-methylbut-2-enyl-diphosphate synthase: ispG (G0034_17080). Alternatively: 1-Hydroxy-2-methyl-2-butenyl 4-diphosphate + H2O + Oxidized flavodoxin <=> 2-C-Methyl-D-erythritol 2,4-cyclodiphosphate + Reduced flavodoxin (R10859, EC 1.17.7.3). Catalysed by (E)-4-hydroxy-3-methylbut-2-enyl-diphosphate synthase: ispG.
(7) 1-Hydroxy-2-methyl-2-butenyl 4-diphosphate <=> Isopentenyl diphosphate. 1-Hydroxy-2-methyl-2-butenyl 4-diphosphate + 2 Reduced ferredoxin + 2 H+ <=> Isopentenyl diphosphate + 2 Oxidized ferredoxin + H2O (R05884, EC 1.17.7.4). Catalysed by 4-hydroxy-3-methylbut-2-en-1-yl diphosphate reductase: ispH (G0034_03400).
(8) Isopentenyl diphosphate <=> Dimethylallyl diphosphate (R01123, EC 5.3.3.2). Catalysed by isopentenyl-diphosphate Delta-isomerase: idi (G0034_18640).

[Reaction sequence 8]
(1) L-Glutamyl-tRNA(Glu) <=> (S)-4-Amino-5-oxopentanoate. Reaction R04109 (hemA), as in step 2 of reaction sequence 1.
(2) (S)-4-Amino-5-oxopentanoate <=> 5-Aminolevulinate. Reaction R02272 (hemL), as in step 3 of reaction sequence 1.
(3) 5-Aminolevulinate <=> Porphobilinogen. Reaction R00036 (hemB), as in step 4 of reaction sequence 1.
(4) Porphobilinogen <=> Hydroxymethylbilane. Reaction R00084 (hemC), as in step 5 of reaction sequence 1.
(5) Hydroxymethylbilane <=> Uroporphyrinogen III. Reaction R03165 (hemD), as in step 6 of reaction sequence 1.
(6) Uroporphyrinogen III <=> Precorrin 2. 2 S-Adenosyl-L-methionine + Uroporphyrinogen III <=> 2 S-Adenosyl-L-homocysteine + Precorrin 2 (R03194, EC 2.1.1.107). Catalysed by uroporphyrin-III C-methyltransferase / precorrin-2 dehydrogenase / sirohydrochlorin ferrochelatase: cobA (G0034_18195), cobA (G0034_21255); uroporphyrin-III C-methyltransferase: hemX (G0034_22255).
(7) Precorrin 2 <=> Sirohydrochlorin. Precorrin 2 + NAD+ <=> Sirohydrochlorin + NADH + H+ (R03947, EC 1.3.1.76). Catalysed by uroporphyrin-III C-methyltransferase / precorrin-2 dehydrogenase / sirohydrochlorin ferrochelatase: cobA.
(8) Sirohydrochlorin <=> Siroheme. Siroheme + 2 H+ <=> Fe2+ + Sirohydrochlorin (R02864, EC 4.99.1.4). Catalysed by uroporphyrin-III C-methyltransferase / precorrin-2 dehydrogenase / sirohydrochlorin ferrochelatase: cobA.

[Reaction sequence 9]
(1) Phosphoenolpyruvate + D-Erythrose 4-phosphate <=> 2-Dehydro-3-deoxy-D-arabino-heptonate 7-phosphate. Phosphoenolpyruvate + D-Erythrose 4-phosphate + H2O <=> 2-Dehydro-3-deoxy-D-arabino-heptonate 7-phosphate + Orthophosphate (R01826, EC 2.5.1.54). Catalysed by 3-deoxy-7-phosphoheptulonate synthase: aroG (G0034_06530), aroH (G0034_09095), aroF (G0034_17490).
(2) 2-Dehydro-3-deoxy-D-arabino-heptonate 7-phosphate <=> 3-Dehydroquinate. 2-Dehydro-3-deoxy-D-arabino-heptonate 7-phosphate <=> 3-Dehydroquinate + Orthophosphate (R03083, EC 4.2.3.4). Catalysed by 3-dehydroquinate synthase: aroB (G0034_21290).
(3) 3-Dehydroquinate <=> 3-Dehydroshikimate. 3-Dehydroquinate <=> 3-Dehydroshikimate + H2O (R03084, EC 4.2.1.10). Catalysed by 3-dehydroquinate dehydratase II: aroQ (G0034_20620).
(4) 3-Dehydroshikimate <=> Shikimate. Shikimate + NADP+ <=> 3-Dehydroshikimate + NADPH + H+ (R02413, EC 1.1.1.25). Catalysed by shikimate dehydrogenase: aroE (G0034_20765).
(5) Shikimate <=> Shikimate 3-phosphate. ATP + Shikimate <=> ADP + Shikimate 3-phosphate (R02412, EC 2.7.1.71). Catalysed by shikimate kinase: aroL (G0034_04685), aroK (G0034_21295).
(6) Shikimate 3-phosphate <=> 5-O-(1-Carboxyvinyl)-3-phosphoshikimate. Phosphoenolpyruvate + Shikimate 3-phosphate <=> Orthophosphate + 5-O-(1-Carboxyvinyl)-3-phosphoshikimate (R03460, EC 2.5.1.19). Catalysed by 3-phosphoshikimate 1-carboxyvinyltransferase: aroA (G0034_07455).
(7) 5-O-(1-Carboxyvinyl)-3-phosphoshikimate <=> Chorismate. 5-O-(1-Carboxyvinyl)-3-phosphoshikimate <=> Chorismate + Orthophosphate (R01714, EC 4.2.3.5). Catalysed by chorismate synthase: aroC (G0034_16325).

[Reaction sequence 10]
(1) Chorismate <=> Anthranilate. Chorismate + Ammonia <=> Anthranilate + Pyruvate + H2O (R00985, EC 4.1.3.27). Catalysed by anthranilate synthase component I: G0034_12530; anthranilate synthase/phosphoribosyltransferase: trpD (G0034_12535). Alternatively: Chorismate + L-Glutamine <=> Anthranilate + Pyruvate + L-Glutamate (R00986, EC 4.1.3.27). Catalysed by anthranilate synthase component I: G0034_12530; anthranilate synthase/phosphoribosyltransferase: trpD.
(2) Anthranilate <=> N-(5-Phospho-D-ribosyl)anthranilate. N-(5-Phospho-D-ribosyl)anthranilate + Diphosphate <=> Anthranilate + 5-Phospho-alpha-D-ribose 1-diphosphate (R01073, EC 2.4.2.18). Catalysed by anthranilate synthase/phosphoribosyltransferase: trpD.
(3) N-(5-Phospho-D-ribosyl)anthranilate <=> 1-(2-Carboxyphenylamino)-1-deoxy-D-ribulose 5-phosphate (R03509, EC 5.3.1.24). Catalysed by indole-3-glycerol phosphate synthase / phosphoribosylanthranilate isomerase: trpCF (G0034_12540).
(4) 1-(2-Carboxyphenylamino)-1-deoxy-D-ribulose 5-phosphate <=> Indoleglycerol phosphate. 1-(2-Carboxyphenylamino)-1-deoxy-D-ribulose 5-phosphate <=> Indoleglycerol phosphate + CO2 + H2O (R03508, EC 4.1.1.48). Catalysed by indole-3-glycerol phosphate synthase / phosphoribosylanthranilate isomerase: trpCF.
(5) Indoleglycerol phosphate <=> L-Tryptophan. L-Serine + Indoleglycerol phosphate <=> L-Tryptophan + D-Glyceraldehyde 3-phosphate + H2O (R02722, EC 4.2.1.20). Catalysed by tryptophan synthase alpha chain: trpA (G0034_12550); tryptophan synthase beta chain: trpB (G0034_12545).

[Reaction sequence 11]
(1) Acetyl-CoA + Oxaloacetate <=> Citrate. Citrate + CoA <=> Acetyl-CoA + H2O + Oxaloacetate (R00351, EC 2.3.3.1). Catalysed by citrate synthase: G0034_06370.
(2) Citrate <=> cis-Aconitate. Citrate <=> cis-Aconitate + H2O (R01325, EC 4.2.1.3). Catalysed by aconitate hydratase 2 / 2-methylisocitrate dehydratase: acnB (G0034_03810); aconitate hydratase A / 2-methylisocitrate dehydratase: acnA (G0034_12470).
(3) cis-Aconitate <=> Isocitrate. Isocitrate <=> cis-Aconitate + H2O (R01900, EC 4.2.1.3). Catalysed by aconitate hydratase 2 / 2-methylisocitrate dehydratase: acnB; aconitate hydratase A / 2-methylisocitrate dehydratase: acnA.
(4) Isocitrate <=> Glyoxylate. Isocitrate <=> Succinate + Glyoxylate (R00479, EC 4.1.3.1). Catalysed by isocitrate/methylisocitrate lyase: aceA (G0034_01100).
(5) Acetyl-CoA + Glyoxylate <=> (S)-Malate. (S)-Malate + CoA <=> Acetyl-CoA + H2O + Glyoxylate (R00472, EC 2.3.3.9). Catalysed by malate synthase: aceB (G0034_01095).
(6) (S)-Malate <=> Oxaloacetate. (S)-Malate + NAD+ <=> Oxaloacetate + NADH + H+ (R00342, EC 1.1.1.37). Catalysed by malate dehydrogenase: mdh (G0034_20510).

[Reaction sequence 12]
(1) L-Aspartate <=> 4-Phospho-L-aspartate. ATP + L-Aspartate <=> ADP + 4-Phospho-L-aspartate (R00480, EC 2.7.2.4). Catalysed by aspartate kinase: lysC (G0034_01150); bifunctional aspartokinase / homoserine dehydrogenase 1: thrA (G0034_03295); bifunctional aspartokinase / homoserine dehydrogenase 2: G0034_22545.
(2) 4-Phospho-L-aspartate <=> L-Aspartate 4-semialdehyde. L-Aspartate 4-semialdehyde + Orthophosphate + NADP+ <=> 4-Phospho-L-aspartate + NADPH + H+ (R02291, EC 1.2.1.11). Catalysed by aspartate-semialdehyde dehydrogenase: asd (G0034_09895), asd (G0034_21480).
(3) L-Aspartate 4-semialdehyde <=> L-Homoserine. L-Homoserine + NAD+ <=> L-Aspartate 4-semialdehyde + NADH + H+ (R01773, EC 1.1.1.3). Catalysed by bifunctional aspartokinase / homoserine dehydrogenase 1: thrA; bifunctional aspartokinase / homoserine dehydrogenase 2: G0034_22545. Alternatively: L-Homoserine + NADP+ <=> L-Aspartate 4-semialdehyde + NADPH + H+ (R01775, EC 1.1.1.3). Catalysed by bifunctional aspartokinase / homoserine dehydrogenase 1: thrA; bifunctional aspartokinase / homoserine dehydrogenase 2: G0034_22545.
(4) L-Homoserine <=> O-Phospho-L-homoserine. ATP + L-Homoserine <=> ADP + O-Phospho-L-homoserine (R01771, EC 2.7.1.39). Catalysed by homoserine kinase: thrB (G0034_03300).
(5) O-Phospho-L-homoserine <=> L-Threonine. O-Phospho-L-homoserine + H2O <=> L-Threonine + Orthophosphate (R01466, EC 4.2.3.1). Catalysed by threonine synthase: thrC (G0034_03305).

[Reaction sequence 13]
(1) D-Glucose 1-phosphate <=> ADP-glucose. ATP + D-Glucose 1-phosphate <=> Diphosphate + ADP-glucose (R00948, EC 2.7.7.27). Catalysed by glucose-1-phosphate adenylyltransferase: glgC (G0034_21465).
(2) ADP-glucose <=> Amylose. ADP-glucose + Amylose <=> ADP + Amylose (R02421, EC 2.4.1.21). Catalysed by starch synthase: glgA (G0034_21460).
(3) Amylose <=> Starch (R02110, EC 2.4.1.18). Catalysed by 1,4-alpha-glucan branching enzyme: glgB (G0034_21475).
(4) Starch <=> Maltodextrin. Starch + n H2O <=> (n+1) Maltodextrin (R11261, EC 3.2.1.68). Catalysed by isoamylase: glgX (G0034_11365).
(5) Maltodextrin <=> 1-alpha-D-[(1->4)-alpha-D-Glucosyl](n-1)-alpha-D-glucopyranoside (R01824, EC 5.4.99.15). Catalysed by (1->4)-alpha-D-glucan 1-alpha-D-glucosylmutase: treY (G0034_11370).
(6) 1-alpha-D-[(1->4)-alpha-D-Glucosyl](n-1)-alpha-D-glucopyranoside <=> alpha,alpha-Trehalose. 1-alpha-D-[(1->4)-alpha-D-Glucosyl](n-1)-alpha-D-glucopyranoside + H2O <=> alpha,alpha-Trehalose + Maltodextrin (R11256, EC 3.2.1.141). Catalysed by maltooligosyltrehalose trehalohydrolase: treZ (G0034_11375).

[Reaction sequence 14]
(1) L-Valine <=> 3-Methyl-2-oxobutanoic acid. Reaction R01214 (ilvE), as in step 5 of reaction sequence 2.
(2) 3-Methyl-2-oxobutanoic acid <=> 2-Dehydropantoate. 5,10-Methylenetetrahydrofolate + 3-Methyl-2-oxobutanoic acid + H2O <=> Tetrahydrofolate + 2-Dehydropantoate (R01226, EC 2.1.2.11). Catalysed by 3-methyl-2-oxobutanoate hydroxymethyltransferase: panB (G0034_03945).
(3) 2-Dehydropantoate <=> (R)-Pantoate. (R)-Pantoate + NADP+ <=> 2-Dehydropantoate + NADPH + H+ (R02472, EC 1.1.1.169). Catalysed by 2-dehydropantoate 2-reductase: panE (G0034_04870), G0034_05545.
(4) New starting compound: L-Aspartate <=> beta-Alanine. L-Aspartate <=> beta-Alanine + CO2 (R00489, EC 4.1.1.11). Catalysed by aspartate 1-decarboxylase: panD (G0034_03935).
(5) (R)-Pantoate + beta-Alanine <=> Pantothenate. ATP + (R)-Pantoate + beta-Alanine <=> AMP + Diphosphate + Pantothenate (R02473, EC 6.3.2.1). Catalysed by pantoate--beta-alanine ligase: panC (G0034_03940).

[Reaction sequence 15]
(1) 3-Methyl-2-oxobutanoic acid + Acetyl-CoA <=> alpha-Isopropylmalate. alpha-Isopropylmalate + CoA <=> Acetyl-CoA + 3-Methyl-2-oxobutanoic acid + H2O (R01213, EC 2.3.3.13). Catalysed by 2-isopropylmalate synthase: leuA (G0034_03580), leuA (G0034_17810).
(2) alpha-Isopropylmalate <=> (2R,3S)-3-Isopropylmalate. alpha-Isopropylmalate <=> 2-Isopropylmaleate + H2O (R03968, EC 4.2.1.33). Catalysed by 3-isopropylmalate/(R)-2-methylmalate dehydratase large subunit: leuC (G0034_03570); 3-isopropylmalate/(R)-2-methylmalate dehydratase small subunit: leuD (G0034_03565). Then: (2R,3S)-3-Isopropylmalate <=> 2-Isopropylmaleate + H2O (R04001, EC 4.2.1.33). Catalysed by 3-isopropylmalate/(R)-2-methylmalate dehydratase large subunit: leuC; 3-isopropylmalate/(R)-2-methylmalate dehydratase small subunit: leuD.
(3) (2R,3S)-3-Isopropylmalate => 4-Methyl-2-oxopentanoate. (2R,3S)-3-Isopropylmalate + NAD+ <=> (2S)-2-Isopropyl-3-oxosuccinate + NADH + H+ (R04426, EC 1.1.1.85). Catalysed by 3-isopropylmalate dehydrogenase: leuB (G0034_03575). Then: 4-Methyl-2-oxopentanoate + CO2 <=> (2S)-2-Isopropyl-3-oxosuccinate (R01652). Non-enzymatic.

[Reaction sequence 16]
(1) D-Glucose 1-phosphate <=> dTDP-glucose. dTTP + D-Glucose 1-phosphate <=> Diphosphate + dTDP-glucose (R02328, EC 2.7.7.24). Catalysed by glucose-1-phosphate thymidylyltransferase: rfbA (G0034_15185).

This pathway is Biosynthesis of secondary metabolites - Enterobacter sp. T2.
KEGG pathway enz01110
Class: Pathway map
